Organism: Bos taurus
Category: Metabolic

Reactions and transport:
1. NADH + Dihydroxyacetone phosphate + Hydrogen Ion => NAD + Glycerol 3-phosphate; catalyst: Glycerol-3-phosphate dehydrogenase [NAD(+)], cytoplasmic (GPD1)
2. Linoleoyl-CoA + Glycerol 3-phosphate => Coenzyme A + LPA(18:2(9Z,12Z)/0:0); catalyst: Dihydroxyacetone phosphate acyltransferase (GNPAT)
3. Transport: LPA(18:2(9Z,12Z)/0:0) [Mitochondrial Outer Membrane] => LPA(18:2(9Z,12Z)/0:0) [Endoplasmic Reticulum Membrane]
4. LPA(18:2(9Z,12Z)/0:0) + Meadoyl-CoA => Coenzyme A + PA(18:2(9Z,12Z)/20:3(5Z,8Z,11Z)); catalyst: 1-acyl-sn-glycerol-3-phosphate acyltransferase alpha (AGPAT1)
5. Water + PA(18:2(9Z,12Z)/20:3(5Z,8Z,11Z)) => Phosphate + DG(18:2(9Z,12Z)/20:3(5Z,8Z,11Z)/0:0); catalyst: Lipin 1 (LPIN1)
6. Clupanodonoyl-CoA + DG(18:2(9Z,12Z)/20:3(5Z,8Z,11Z)/0:0) => Coenzyme A + TG(18:2(9Z,12Z)/20:3(5Z,8Z,11Z)/22:5(7Z,10Z,13Z,16Z,19Z)); catalyst: Diacylglycerol O-acyltransferase 1 (DGAT1)

Linked pathways:
Glycolysis via Dihydroxyacetone phosphate

Proteins:
Glycerol-3-phosphate dehydrogenase [NAD(+)], cytoplasmic (GPD1, Q5EA88); Dihydroxyacetone phosphate acyltransferase (GNPAT, A4IF87); Lipin 1 (LPIN1, E1BPE8); Diacylglycerol O-acyltransferase 1 (DGAT1, Q8MK44); 1-acyl-sn-glycerol-3-phosphate acyltransferase alpha (AGPAT1, Q95JH2)

Metabolites:
Clupanodonoyl-CoA; Coenzyme A; DG(18:2(9Z,12Z)/20:3(5Z,8Z,11Z)/0:0); Dihydroxyacetone phosphate; Glycerol 3-phosphate; Hydrogen Ion; LPA(18:2(9Z,12Z)/0:0); Linoleoyl-CoA; Meadoyl-CoA; NAD; NADH; PA(18:2(9Z,12Z)/20:3(5Z,8Z,11Z)); Phosphate; TG(18:2(9Z,12Z)/20:3(5Z,8Z,11Z)/22:5(7Z,10Z,13Z,16Z,19Z)); Water

Summary:
A triglyceride (TG, triacylglycerol, TAG, or triacylglyceride) is an ester derived from glycerol and three fatty acids. Triglycerides are the main constituents of body fat in humans and other animals, as well as vegetable fat. They are also present in the blood to enable the bidirectional transference of adipose fat and blood glucose from the liver, and are a major component of human skin oils (Wikipedia). De novo biosynthesis of triglycerides is also known as the phosphatidic acid pathway, and it is mainly associated with the liver and adipose tissue. All membrane-localized enzymes are coloured dark green in the image. First, dihydroxyacetone phosphate (or glycerone phosphate) from glycolysis is used by the cytosolic enzyme glycerol-3-phosphate dehydrogenase [NAD(+)] to synthesize sn-glycerol 3-phosphate. Second, the mitochondrial outer membrane enzyme glycerol-3-phosphate acyltransferase esterifies an acyl-group to the sn-1 position of sn-glycerol 3-phosphate to form 1-acyl-sn-glycerol 3-phosphate (lysophosphatidic acid or LPA). The next three steps are localized to the endoplasmic reticulum membrane. The enzyme 1-acyl-sn-glycerol-3-phosphate acyltransferase converts LPA into phosphatidic acid (1,2-diacyl-sn-glycerol 3-phosphate) by esterifying an acyl-group to the sn-2 position of the glycerol backbone. Next, magnesium-dependent phosphatidate phosphatase catalyzes the conversion of phosphatidic acid into diacylglycerol. Last, the enzyme diacylglycerol O-acyltransferase synthesizes triacylglycerol from diacylglycerol and a fatty acyl-CoA.

Pathway: De Novo Triacylglycerol Biosynthesis TG(18:2(9Z,12Z)/20:3(5Z,8Z,11Z)/22:5(7Z,10Z,13Z,16Z,19Z)) (SMP0075516, PW076532)